Cyanoamino acid metabolism in an organism or community that the file does not name
Subsystem of S76_minglc_871_04-11-2021 (andreas-wagner-uzh/community-assembly-2022), a genome-scale metabolic model of an organism or community that the file does not name. It holds 3 reactions.
The model file names no subsystems; reactions are grouped by the subsystem or pathway that their identifiers have in BiGG, VMH, KEGG or MetaCyc, so a group may be only a fragment of its pathway.

1. L-Tyrosine,NADPH:oxygen oxidoreductase (N-hydroxylating)
   NADPH + O2 + H+ + L-Tyrosine => H2O + NADP + N-Hydroxy-L-tyrosine  (cytosol)

2. L-tyrosine,NADPH:oxygen oxidoreductase (N-hydroxylating)
   NADPH + O2 + H+ + N-Hydroxy-L-tyrosine => H2O + NADP + N,N-Dihydroxy-L-tyrosine  (cytosol)

3. gamma-Amino-gamma-cyanobutanoate aminohydrolase
   2 H2O + 4-Amino-4-cyanobutanoic acid => NH3 + 2-Aminoglutaric acid  (cytosol)